Exchange and demand reactions in Bacteroidales bacterium UBA4676
Subsystem of 1950585.0 (lanl/friendlyNets), a genome-scale metabolic model of Bacteroidales bacterium UBA4676. It holds 99 reactions.

Boundary reactions, extracellular space, both ways: H+; Adenosine; Fumarate; Succinate; L-alanylglycine; Deoxyuridine; ala-L-Thr-L; PPi; ala-L-glu-L; Salicin; Cbl; Inosine; GLUM; D-Fructose; Cytidine; L-Leucine; Thymidine; L-Arabinose; D-Mannitol; chromate; Cys-Gly; NH3; L-Arginine; Ornithine; Maltose; K+; Nicotinamide ribonucleotide; Glycerol; Gly-Met; Phosphate; Deoxyadenosine; Zn2+; Uridine; ala-L-asp-L; Deoxycytidine; Sucrose; Dulcose; Gly-Phe; Xylose; N-Acetyl-D-glucosamine; Gly-Cys; Ursin; Deoxyguanosine; Gly-Gln; Deoxyinosine; Sorbitol; Vitamin B12r; Galactose; Glycine; Na+; D-Mannose; Fe2+; Thyminose; Gly-Tyr; Cl-; Ala-Leu; gly-asp-L; D-Glucose; TRHL; D-Ribose; gly-pro-L; Sulfate; Gly-Leu; L-Isoleucine; BIOT; Vitamin B12; gly-glu-L; Ala-Gln; met-L-ala-L; L-Valine; gly-asn-L; Ala-His; L-Rhamnose; Calomide; Ala-Ala; Oxalate; Formate; H2O; Mg; fe3; O2; CO2.
Boundary reactions, cytosol, leaves the system: Biomass; glycogen(n-1); S-Adenosyl-4-methylthio-2-oxobutanoate.
Boundary reactions, extracellular space, enters the system: Mn2+; Folate; Myristic acid; Butyrate; L-Tryptophan; Thiamine phosphate; Cu2+; Co2+; Ca2+; CoA; 8-Amino-7-oxononanoate; Heme; 1,2-Diacyl-sn-glycerol dioctadecanoyl.
Boundary reactions, extracellular space, leaves the system: 7-8-Diaminononanoate.